lysine synthesis in an organism or community that the file does not name
Subsystem of Model Exported from COBRA Toolbox (emilpaulitz/PCM), a genome-scale metabolic model of an organism or community that the file does not name. It holds 3 reactions and 4 genes.

reaction | equation | compartment | EC | gene rule | PMID
DHDPS_h: Tetrahydrodipicolinate synthase | Pyruvate + Aspartate 4-semialdehyde => H2O, water + H+, proton + (2S,4S)-4-Hydroxy-2,3,4,5-tetrahydrodipicolinate | chloroplast | 4.3.3.7 | ATSus_1_2G44340 | -
DAPAT_h: DAP aminotransferase | H2O, water + Glutamate + H+, proton + 2,3,4,5-Tetrahydrodipicolinate => alpha-Ketoglutarate, 2-Oxoglutarate + Diaminopimelate | chloroplast | 2.6.1.83 | ATSus_1_4G40970 | -
DAPDC_h: DAP decarboxylase | H+, proton + meso-Diaminopimelate => CO2, carbon dioxide + Lysine | chloroplast | 4.1.1.20 | ATSus_1_3G23510 or ATSus_1_5G20040 | -

Genes: ATSus_1_2G44340, ATSus_1_4G40970, ATSus_1_3G23510, ATSus_1_5G20040